One subsystem of 378_genome (pavan-kumar-s/community_modelling), a genome-scale metabolic model of an organism or community that the file does not name: 41 reactions and 5 genes.

- H2O + NADP + 2,5-Dioxopentanoate <-> 2 H+ + 2-Oxoglutarate + NADPH in the cytosol. 2,5-dioxopentanoate:NADP+ 5-oxidoreductase (EC 1.2.1.26), encoded by NODE_1_2214912_2216345.
- H2O + NAD + Acetaldehyde -> 2 H+ + NADH + Acetate in the cytosol. Acetaldehyde:NAD+ oxidoreductase (EC 1.2.1.3, 1.1.1.70), encoded by NODE_1_2214912_2216345.
- 2 H+ + NADH + beta-Alanine <-> H2O + NAD + 3-Aminopropanal in the cytosol. 3-aminopropanal:NAD+ oxidoreductase (EC 1.2.1.19, 1.5.1.35), encoded by NODE_1_2214912_2216345.
- H2O + NAD + D-Glyceraldehyde -> 2 H+ + NADH + Glycerate in the cytosol. D-Glyceraldehyde:NAD+ oxidoreductase (EC 1.2.1.3, 1.1.1.70), encoded by NODE_1_2214912_2216345.
- H2O + NADP + 4-Aminobutanal -> 2 H+ + NADPH + GABA in the cytosol. 4-Aminobutyraldehyde:NAD+ oxidoreductase (EC 1.2.1.3, 1.1.1.70), encoded by NODE_1_2214912_2216345.
- H2O + O2 + Tryptamine -> H2O2 + NH3 + Indoleacetaldehyde in the cytosol. Tryptamine:oxygen oxidoreductase(deaminating)(flavin-containing) (EC 1.4.3.4, 1.4.3.9), encoded by NODE_3_172635_171583 or NODE_4_163817_164890.
- H2O + NAD + Indoleacetaldehyde <-> 2 H+ + NADH + Indoleacetate in the cytosol. Indole-3-acetaldehyde:NAD+ oxidoreductase (EC 1.2.1.3, 1.1.1.70), encoded by NODE_1_2214912_2216345.
- H2O + O2 + Tyramine -> H2O2 + NH3 + 4-Hydroxyphenylacetaldehyde in the cytosol. Tyramine:oxygen oxidoreductase(deaminating)(flavin-containing) (EC 1.4.3.4, 1.4.3.9), encoded by NODE_3_172635_171583 or NODE_4_163817_164890.
- H2O + O2 + Aminoacetone -> H2O2 + NH3 + 2-Oxopropanal in the cytosol. Aminoacetone:oxygen oxidoreductase(deaminating)(flavin-containing) (EC 1.4.3.4, 1.4.3.9), encoded by NODE_3_172635_171583 or NODE_4_163817_164890.
- H2O + O2 + Arterenol -> H2O2 + NH3 + 3,4-Dihydroxymandelaldehyde in the cytosol. 4-[(1R)-2-Amino-1-hydroxyethyl]-1,2-benzenediol:oxygen oxidoreductase(deaminating)(flavin-containing) (EC 1.4.3.4, 1.4.3.9), encoded by NODE_3_172635_171583 or NODE_4_163817_164890.
- H2O + NAD + 3,4-Dihydroxymandelaldehyde <-> 2 H+ + NADH + Dihydroxymandelic acid in the cytosol. 3,4-Dihydroxymandelaldehyde:NAD+ oxidoreductase (EC 1.2.1.3, 1.1.1.70), encoded by NODE_1_2214912_2216345.
- H2O + NAD + 4-Aminobutanal -> 2 H+ + NADH + GABA in the cytosol. 4-aminobutanal:NAD+ 1-oxidoreductase (EC 1.2.1.19, 1.5.1.35), encoded by NODE_1_2214912_2216345.
- H2O + O2 + Phenethylamine -> H2O2 + NH3 + alpha-Tolualdehyde in the cytosol. Phenethylamine:oxygen oxidoreductase (deaminating) (EC 1.4.3.4, 1.4.3.9), encoded by NODE_3_172635_171583 or NODE_4_163817_164890.
- H2O + O2 + Serotonin -> H2O2 + NH3 + 5-Hydroxyindoleacetaldehyde in the cytosol. 5-Hydroxytryptamine:oxygen oxidoreductase(deaminating)(flavin-containing) (EC 1.4.3.4, 1.4.3.9), encoded by NODE_3_172635_171583 or NODE_4_163817_164890.
- H2O + NAD + 5-Hydroxyindoleacetaldehyde <-> 2 H+ + NADH + 5-Hydroxyindoleacetate in the cytosol. 5-Hydroxyindoleacetaldehyde:NAD+ oxidoreductase (EC 1.2.1.3, 1.1.1.70), encoded by NODE_1_2214912_2216345.
- H2O + O2 + L-Adrenaline -> H2O2 + 3,4-Dihydroxymandelaldehyde + Methanamine in the cytosol. 4-[(1R)-1-Hydroxy-2-(methylamino)ethyl]-1,2-benzenediol:oxygen oxidoreductase(deaminating)(flavin-containing) (EC 1.4.3.4, 1.4.3.9), encoded by NODE_3_172635_171583 or NODE_4_163817_164890.
- H2O + NAD + 2-Propyn-1-al <-> 2 H+ + NADH + Propynoate in the cytosol. 2-Propyn-1-al:NAD+ oxidoreductase (EC 1.2.1.3, 1.1.1.70), encoded by NODE_1_2214912_2216345.
- 2 H2O + NAD + Glucurone -> 3 H+ + NADH + D-Glucarate in the cytosol. D-Glucuronolactone:NAD+ oxidoreductase (EC 1.2.1.3, 1.1.1.70), encoded by NODE_1_2214912_2216345.
- H2O + NAD + 4-Trimethylammoniobutanal <-> 2 H+ + NADH + gamma-butyrobetaine in the cytosol. 4-Trimethylammoniobutanal:NAD+ 1-oxidoreductase (EC 1.2.1.47), encoded by NODE_1_2214930_2216351.
- H2O + NAD + 3-Oxo-2-methylpropanoate <-> 2 H+ + NADH + Methylmalonate in the cytosol. (S)-Methylmalonate semialdehyde:NAD+ oxidoreductase (EC 1.2.1.3, 1.1.1.70), encoded by NODE_1_2214912_2216345.
- H2O + O2 + N-Acetylputrescine -> H2O2 + NH3 + N4-Acetylaminobutanal in the cytosol. N-Acetylputrescine:oxygen oxidoreductase(deaminating)(flavin-containing) (EC 1.4.3.4, 1.4.3.9), encoded by NODE_3_172635_171583 or NODE_4_163817_164890.
- H2O + NAD + N4-Acetylaminobutanal <-> 2 H+ + NADH + 4-Acetamidobutanoate in the cytosol. N4-Acetylaminobutanal:NAD+ oxidoreductase (EC 1.2.1.3, 1.1.1.70), encoded by NODE_1_2214912_2216345.
- H2O + NAD + Imidazole acetaldehyde <-> 2 H+ + NADH + 4-Imidazoleacetate in the cytosol. Imidazole acetaldehyde:NAD+ oxidoreductase (EC 1.2.1.3, 1.1.1.70), encoded by NODE_1_2214912_2216345.
- H2O + O2 + Dopamine -> H2O2 + NH3 + Protocatechuatealdehyde in the cytosol. 4-(2-Aminoethyl)-1,2-benzenediol:oxygen oxidoreductase(deaminating)(flavin-containing) (EC 1.4.3.4, 1.4.3.9), encoded by NODE_3_172635_171583 or NODE_4_163817_164890.
- H2O + NAD + Protocatechuatealdehyde <-> 2 H+ + NADH + Homoprotocatechuate in the cytosol. 3,4-Dihydroxyphenylacetaldehyde:NAD+ oxidoreductase (EC 1.2.1.29), encoded by NODE_1_2214897_2216339.
- H2O + NAD + 3alpha,7alpha-Dihydroxy-5beta-cholestan-26-al <-> 2 H+ + NADH + 3alpha,7alpha-Dihydroxy-5beta-cholestanate in the cytosol. 3alpha,7alpha-Dihydroxy-5beta-cholestan-26-al:NAD+ oxidoreductase (EC 1.2.1.3, 1.1.1.70), encoded by NODE_1_2214912_2216345.
- H2O + O2 + 3-Methylhistamine -> H2O2 + NH3 + Methylimidazoleacetaldehyde in the cytosol. N-Methylhistamine:oxygen oxidoreductase (deaminating) (copper-containing) (EC 1.4.3.4, 1.4.3.9), encoded by NODE_3_172635_171583 or NODE_4_163817_164890.
- H2O + O2 + 3-Methoxytyramine -> H2O2 + NH3 + 3-Methoxy-4-hydroxyphenylacetaldehyde in the cytosol. 3-Methoxytyramine:oxygen oxidoreductase (deaminating) (copper-containing) (EC 1.4.3.4, 1.4.3.9), encoded by NODE_3_172635_171583 or NODE_4_163817_164890.
- H2O + O2 + L-Normetanephrine -> H2O2 + NH3 + 3-Methoxy-4-hydroxyphenylglycolaldehyde in the cytosol. L-Normetanephrine:oxygen oxidoreductase (deaminating) (copper-containing) (EC 1.4.3.4, 1.4.3.9), encoded by NODE_3_172635_171583 or NODE_4_163817_164890.
- H2O + NAD + 3-Methoxy-4-hydroxyphenylglycolaldehyde <-> 2 H+ + NADH + Vanillylmandelic acid in the cytosol. 3-Methoxy-4-hydroxyphenylglycolaldehyde:NAD+ oxidoreductase (EC 1.2.1.3, 1.1.1.70), encoded by NODE_1_2214912_2216345.
- H2O + O2 + L-Metanephrine -> H2O2 + Methanamine + 3-Methoxy-4-hydroxyphenylglycolaldehyde in the cytosol. L-Metanephrine:oxygen oxidoreductase (deaminating) (flavin-containing) (EC 1.4.3.4, 1.4.3.9), encoded by NODE_3_172635_171583 or NODE_4_163817_164890.
- O2 + 3-Hydroxykynurenamine -> H2O2 + NH3 + Quinoline-4,8-diol in the cytosol. 3-Hydroxykynurenamine:oxygen oxidoreductase(deaminating)(flavin-containing) (EC 1.4.3.4, 1.4.3.9), encoded by NODE_3_172635_171583 or NODE_4_163817_164890.
- O2 + 5-Hydroxykynurenamine -> H2O2 + NH3 + Quinoline-4,6-diol in the cytosol. 5-Hydroxykynurenamine:oxygen oxidoreductase(deaminating)(flavin-containing) (EC 1.4.3.4, 1.4.3.9), encoded by NODE_3_172635_171583 or NODE_4_163817_164890.
- H2O + NAD + 2-Chloroethanal <-> 2 H+ + NADH + Chloroacetic acid in the cytosol. Chloroacetaldehyde:NAD+ oxidoreductase (EC 1.2.1.3, 1.1.1.70), encoded by NODE_1_2214912_2216345.
- H2O + NAD + Perillaldehyde <-> 2 H+ + NADH + Perillic acid in the cytosol. Aldehyde:NAD+ oxidoreductase (EC 1.2.1.3, 1.1.1.70), encoded by NODE_1_2214912_2216345.
- H2O + NAD + octanal <-> 2 H+ + NADH + octanoate in the cytosol. 1-octanal dehydrogenase (NAD+) (EC 1.2.1.3, 1.1.1.70), encoded by NODE_1_2214912_2216345.
- H2O + NAD + 1-Octanal <-> 2 H+ + NADH + octanoate in the cytosol. fatty aldehyde dehydrogenase (EC 1.2.1.3, 1.1.1.70), encoded by NODE_1_2214912_2216345.
- H2O + O2 + Didemethylcitalopram -> H2O2 + NH3 + Citalopram aldehyde in the cytosol. didemethylcitalopram:oxygen oxidoreductase(deaminating)(flavin-containing) (EC 1.4.3.4, 1.4.3.9), encoded by NODE_3_172635_171583 or NODE_4_163817_164890.
- H2O + O2 + Citalopram -> H2O2 + Citalopram aldehyde + (CH3)2NH in the cytosol. Citalopram:oxygen oxidoreductase(deaminating)(flavin-containing) (EC 1.4.3.4, 1.4.3.9), encoded by NODE_3_172635_171583 or NODE_4_163817_164890.
- H2O + O2 + Demethylcitalopram -> H2O2 + Methanamine + Citalopram aldehyde in the cytosol. Demethylcitalopram:oxygen oxidoreductase(deaminating)(flavin-containing) (EC 1.4.3.4, 1.4.3.9), encoded by NODE_3_172635_171583 or NODE_4_163817_164890.
- H2O + NAD + 3-Butyn-1-al <-> 2 H+ + NADH + 3-Butynoate in the cytosol. 3-Butyn-1-al:NAD+ oxidoreductase (EC 1.2.1.3, 1.1.1.70), encoded by NODE_1_2214912_2216345.

Genes: NODE_1_2214912_2216345, NODE_3_172635_171583, NODE_4_163817_164890, NODE_1_2214930_2216351, NODE_1_2214897_2216339

Subsystem: putrescine degradation III